One subsystem of 34062.31 (emmamglass/Bacterial_Pathogens_GENRE_Database), a genome-scale metabolic model of Faucicola osloensis: 20 reactions and 20 genes.
The model file names no subsystems; reactions are grouped by the subsystem or pathway that their identifiers have in BiGG, VMH, KEGG or MetaCyc, so a group may be only a fragment of its pathway.
The model names genes by KEGG entries, such as mos:AXE82_02120. These are probably homologs, not this organism's own genes.

reaction | equation | compartment | EC | gene rule | PMID
UDP-N-acetylmuramate:NADP+ oxidoreductase | UDP-MurNAc + NADP <-> UDP-N-acetylglucosamine enolpyruvate + NADPH + H+ | cytosol | 1.1.1.158, 1.3.1.98 | mos:AXE82_02120 | -
UDP-N-acetylmuramate:NADP+ oxidoreductase | UDP-MurNAc + NAD <-> NADH + H+ + UDP-N-acetylglucosamine enolpyruvate | cytosol | 1.1.1.158, 1.3.1.98 | mos:AXE82_02120 | -
Phosphoglucosamine Mutase | D-Glucosamine phosphate <-> D-Glucosamine1-phosphate | cytosol | 5.4.2.10 | mos:AXE82_00845 | -
Glucosamine-1-Phosphate N-Acetyltransferase | Acetyl-CoA + D-Glucosamine1-phosphate -> CoA + H+ + N-Acetyl-D-glucosamine1-phosphate | cytosol | 2.3.1.157 | mos:AXE82_08280 | -
Udp-N-Acetylglucosamine Diphosphorylase | N-Acetyl-D-glucosamine1-phosphate + UTP <-> PPi + UDP-N-acetylglucosamine | cytosol | 2.7.7.23 | mos:AXE82_08280 | -
Udp-N-Acetylglucosamine Hydro-Lyase (Inverting; Udp-2-Acetamido-2,6-Dideoxy-Beta-L-Arabino-Hexos-4-Ulose-Forming) | UDP-N-acetylglucosamine -> UDP-2-acetamido-2,6-dideoxy-beta-L-arabino-4-hexulose + H2O | cytosol | 4.2.1.115 | mos:AXE82_03520 or halp:DOS48_05285 | -
Udp-4-Amino-4,6-Dideoxy-N-Acetyl-Beta-L-Altrosamine:2-Oxoglutarate Aminotransferase | UDP-2-acetamido-4-amino-2,4,6-trideoxy-beta-L-altrose + 2-Oxoglutarate <-> L-Glutamate + UDP-2-acetamido-2,6-dideoxy-beta-L-arabino-4-hexulose | cytosol | 2.6.1.92 | msi:Msm_1536 | -
UDP-N-acetyl-D-glucosamine 2-epimerase | UDP-N-acetylglucosamine <-> UDP-N-acetyl-D-mannosamine | cytosol | 5.1.3.14 | chrs:EAG08_00825 | -
UDP-N-acetyl-D-mannosamine:NAD+ 1-oxidoreductase | H2O + 2 NAD + UDP-N-acetyl-D-mannosamine <-> UDP-N-acetyl-D-mannosaminouronate + 2 NADH + 3 H+ | cytosol | 1.1.1.-, 1.1.1.336 | iho:Igni_0622 | -
Phosphoenolpyruvate:Udp-N-Acetyl-D-Glucosamine 1-Carboxyvinyl-Transferase | UDP-N-acetylglucosamine + Phosphoenolpyruvate -> UDP-N-acetylglucosamine enolpyruvate + Phosphate | cytosol | 2.5.1.7 | psni:NIBR502771_06845 or mos:AXE82_04220 or pra:PALO_04855 | -
chitobiose N-acetylglucosaminohydrolase | Chitobiose + H2O <-> 2 N-Acetyl-beta-D-glucosamine | cytosol | 3.2.1.52 | hhy:Halhy_5419 or mos:AXE82_09685 | -
UDP-2,4-bis(acetamido)-2,4,6-trideoxy-beta-L-altropyranose hydrolase | UDP-2,4-bis(acetamido)-2,4,6-trideoxy-beta-L-altropyranose + H2O <-> 2,4-Bis(acetamido)-2,4,6-trideoxy-beta-L-altropyranose + UDP | cytosol | 3.6.1.57 | kki:KKKWG1_1880 | -
phosphoenolpyruvate:2,4-bis(acetylamino)-2,4,6-trideoxy-beta-L-altropyranose transferase (phosphate-hydrolysing, 2,7-acetylamino-transfering, 2-carboxy-2-oxoethyl-forming) | H2O + Phosphoenolpyruvate + 2,4-Bis(acetamido)-2,4,6-trideoxy-beta-L-altropyranose -> 5,7-Bis(acetylamino)-3,5,7,9-tetradeoxy-L-glycero-alpha-L-manno-2-nonulopyranosonic acid + Phosphate | cytosol | 2.5.1.97 | cste:H3L98_05395 | -
CTP:pseudaminate cytidylyltransferase | 5,7-Bis(acetylamino)-3,5,7,9-tetradeoxy-L-glycero-alpha-L-manno-2-nonulopyranosonic acid + CTP -> CMP-5,7-diacetamido-3,5,7,9-tetradeoxy-L-glycero-alpha-L-manno-non-2-ulopyranosonate + PPi + H+ | cytosol | 2.7.7.81 | mos:AXE82_03510 | -
N-Acetyl-D-glucosamine 6-phosphate 2-epimerase | N-Acetyl-D-glucosamine 6-phosphate <-> N-Acetylmannosamine 6-phosphate | cytosol | 5.1.3.9 | cyj:Cyan7822_5483 | -
D-Glucosamine-6-Phosphate Aminohydrolase (Ketol Isomerizing) | H2O + D-Glucosamine phosphate <-> NH3 + 6-O-phosphonato-beta-D-fructofuranose | cytosol | 3.5.99.6 | rmr:Rmar_2791 | -
[1,4-(N-Acetyl-beta-D-glucosaminyl)]n glycanohydrolase | H2O <-> N-Acetyl-D-glucosaminide | cytosol | 3.2.1.14 | roc:HF520_08005 | -
[1,4-(N-Acetyl-beta-D-glucosaminyl)]n glycanohydrolase | H2O -> N-Acetyl-beta-D-glucosamine | cytosol | 3.2.1.14 | roc:HF520_08005 | -
CDP-4-dehydro-3,6-dideoxy-D-glucose:NAD+ 3-oxydoreductase | CDP-4-dehydro-3,6-dideoxy-D-glucose + H2O + NAD <-> CDP-4-dehydro-6-deoxy-D-glucose + NADH + H+ | cytosol | 1.17.1.1 | nel:NELON_04145 | -
CDP-4-dehydro-3,6-dideoxy-D-glucose:NADP+ 3-oxydoreductase | H2O + NADP + CDP-4-dehydro-3,6-dideoxy-D-glucose <-> NADPH + H+ + CDP-4-dehydro-6-deoxy-D-glucose | cytosol | 1.17.1.1 | nel:NELON_04145 | -

Subsystem: Amino sugar and nucleotide sugar metabolism